NAD salvage pathway II (PNC IV cycle) in an organism or community that the file does not name
Subsystem of Oscillatoria-nigro-viridis (paromita98/RECONSTRUCTION-OF-GENOME-SCALE-METABOLIC-MODEL), a genome-scale metabolic model of an organism or community that the file does not name. It holds 7 reactions and 2 genes.

1. NAD+ phosphohydrolase, EC 3.6.1.9, 3.6.1.19
   H2O + NAD -> 2 H+ + AMP + Nicotinamide ribonucleotide  (cytosol)

2. ATP:nicotinamide-nucleotide adenylyltransferase, EC 2.7.7.18
   ATP + Nicotinamide ribonucleotide <-> PPi + NAD  (cytosol)

3. Nicotinamide-D-ribonucleotide amidohydrolase, EC 3.5.1.42
   H2O + Nicotinamide ribonucleotide -> NH3 + Nicotinate ribonucleotide  (cytosol)
   Genes: NC_019729_1_2774671_2775879

4. ATP:nicotinamide-nucleotide adenylyltransferase, EC 2.7.7.18
   ATP + Nicotinate ribonucleotide <-> PPi + Deamido-NAD  (cytosol)

5. deamido-NAD+:ammonia ligase (AMP-forming), EC 6.3.5.1
   NH3 + ATP + Deamido-NAD -> PPi + 2 H+ + NAD + AMP  (cytosol)
   Genes: NC_019729_1_7153598_7151868

6. Deamido-NAD+:L-glutamine amido-ligase (AMP-forming), EC 6.3.5.1
   H2O + ATP + L-Glutamine + Deamido-NAD -> PPi + 2 H+ + NAD + L-Glutamate + AMP  (cytosol)
   Genes: NC_019729_1_7153598_7151868

7. Deamino-NAD+ nucleotidohydrolase, EC 3.6.1.9, 3.6.1.19
   H2O + Deamido-NAD -> 2 H+ + AMP + Nicotinate ribonucleotide  (cytosol)